A KEGG organism pathway
Organism: Geobacillus thermoleovorans CCB_US3_UF5 (Prokaryotes > Bacteria > Bacilli > Geobacillus)
Genes are placed on KEGG's reference pathway by orthology. The organism may not use every step.

Reaction sequence 1:
1. Pyruvate + Thiamin diphosphate => 2-(alpha-Hydroxyethyl)thiamine diphosphate. Pyruvate + Thiamin diphosphate <=> 2-(alpha-Hydroxyethyl)thiamine diphosphate + CO2 (R00014, EC 1.2.4.1). Catalysed by pyruvate dehydrogenase E1 component subunit alpha: GTCCBUS3UF5_12350, GTCCBUS3UF5_36190; pyruvate dehydrogenase E1 component subunit beta: GTCCBUS3UF5_12360, GTCCBUS3UF5_36180.
2. 2-(alpha-Hydroxyethyl)thiamine diphosphate + Enzyme N6-(lipoyl)lysine <=> [Dihydrolipoyllysine-residue acetyltransferase] S-acetyldihydrolipoyllysine + Thiamin diphosphate (R03270, EC 1.2.4.1). Catalysed by pyruvate dehydrogenase E1 component subunit alpha: GTCCBUS3UF5_12350, GTCCBUS3UF5_36190; pyruvate dehydrogenase E1 component subunit beta: GTCCBUS3UF5_12360, GTCCBUS3UF5_36180.
3. [Dihydrolipoyllysine-residue acetyltransferase] S-acetyldihydrolipoyllysine <=> Acetyl-CoA + Enzyme N6-(dihydrolipoyl)lysine. Acetyl-CoA + Enzyme N6-(dihydrolipoyl)lysine <=> CoA + [Dihydrolipoyllysine-residue acetyltransferase] S-acetyldihydrolipoyllysine (R02569, EC 2.3.1.12). Catalysed by pyruvate dehydrogenase E2 component (dihydrolipoyllysine-residue acetyltransferase): GTCCBUS3UF5_36200, GTCCBUS3UF5_7940, GTCCBUS3UF5_12370.
Alternative to steps 1-3: Pyruvate => Acetyl-CoA. Pyruvate + CoA + NAD+ <=> Acetyl-CoA + CO2 + NADH + H+ (R00209, EC 1.2.1.104). Catalysed by pyruvate dehydrogenase E1 component subunit alpha: GTCCBUS3UF5_12350, GTCCBUS3UF5_36190; pyruvate dehydrogenase E1 component subunit beta: GTCCBUS3UF5_12360, GTCCBUS3UF5_36180; dihydrolipoyl dehydrogenase: GTCCBUS3UF5_12380, GTCCBUS3UF5_26700; pyruvate dehydrogenase E2 component (dihydrolipoyllysine-residue acetyltransferase): GTCCBUS3UF5_36200, GTCCBUS3UF5_7940, GTCCBUS3UF5_12370. Alternatively: 2 Reduced ferredoxin + Acetyl-CoA + CO2 + 2 H+ <=> 2 Oxidized ferredoxin + Pyruvate + CoA (R01196, EC 1.2.7.11). Catalysed by 2-oxoglutarate/2-oxoacid ferredoxin oxidoreductase subunit alpha: GTCCBUS3UF5_14970; 2-oxoglutarate/2-oxoacid ferredoxin oxidoreductase subunit beta: GTCCBUS3UF5_14980.
4. Enzyme N6-(dihydrolipoyl)lysine <=> Enzyme N6-(lipoyl)lysine. Enzyme N6-(dihydrolipoyl)lysine + NAD+ <=> Enzyme N6-(lipoyl)lysine + NADH + H+ (R07618, EC 1.8.1.4). Catalysed by dihydrolipoyl dehydrogenase: GTCCBUS3UF5_12380, GTCCBUS3UF5_26700.

Reaction sequence 2:
1. Acetyl-CoA <=> Acetyl phosphate. Acetyl-CoA + Orthophosphate <=> CoA + Acetyl phosphate (R00230, EC 2.3.1.8). Catalysed by phosphate acetyltransferase: GTCCBUS3UF5_38370; putative phosphotransacetylase: GTCCBUS3UF5_11330.
2. Acetyl phosphate <=> Acetate. ATP + Acetate <=> ADP + Acetyl phosphate (R00315, EC 2.7.2.1). Catalysed by acetate kinase: GTCCBUS3UF5_31310.

Further reactions:
Oxaloacetate <=> (S)-Malate. (S)-Malate + NAD+ <=> Oxaloacetate + NADH + H+ (R00342, EC 1.1.1.37). Catalysed by malate dehydrogenase: GTCCBUS3UF5_30790.
Phosphoenolpyruvate => Pyruvate. ATP + Pyruvate <=> ADP + Phosphoenolpyruvate (R00200, EC 2.7.1.40). Catalysed by pyruvate kinase: GTCCBUS3UF5_33780, GTCCBUS3UF5_30840.
Acetyl phosphate => Acetate. Acetyl phosphate + H2O <=> Acetate + Orthophosphate (R00317, EC 3.6.1.7). Catalysed by acylphosphatase: GTCCBUS3UF5_5220.
Acetate <=> Acetyl adenylate. ATP + Acetate <=> Diphosphate + Acetyl adenylate (R00316, EC 6.2.1.1). Catalysed by acetyl-CoA synthetase: GTCCBUS3UF5_31040, GTCCBUS3UF5_31400, GTCCBUS3UF5_31570.
Acetyl adenylate <=> Acetyl-CoA. Acetyl adenylate + CoA <=> AMP + Acetyl-CoA (R00236, EC 6.2.1.1). Catalysed by acetyl-CoA synthetase: GTCCBUS3UF5_31040, GTCCBUS3UF5_31400, GTCCBUS3UF5_31570.
Acetyl-CoA => Acetoacetyl-CoA. 2 Acetyl-CoA <=> CoA + Acetoacetyl-CoA (R00238, EC 2.3.1.9). Catalysed by acetyl-CoA C-acetyltransferase: GTCCBUS3UF5_19200, GTCCBUS3UF5_38170.
Acetyl-CoA => (S)-Malate. (S)-Malate + CoA <=> Acetyl-CoA + H2O + Glyoxylate (R00472, EC 2.3.3.9). Catalysed by malate synthase: GTCCBUS3UF5_17690.
(S)-Malate <=> Pyruvate. (S)-Malate + NAD+ <=> Pyruvate + CO2 + NADH + H+ (R00214, EC 1.1.1.38). Catalysed by malate dehydrogenase (oxaloacetate-decarboxylating): GTCCBUS3UF5_16720, GTCCBUS3UF5_17700.
Pyruvate => Oxaloacetate. ATP + Pyruvate + HCO3- <=> ADP + Orthophosphate + Oxaloacetate (R00344, EC 6.4.1.1). Catalysed by pyruvate carboxylase: GTCCBUS3UF5_12590.
Acetyl-CoA => Malonyl-CoA. ATP + Acetyl-CoA + HCO3- <=> ADP + Orthophosphate + Malonyl-CoA (R00742, EC 6.4.1.2). Catalysed by acetyl-CoA carboxylase, biotin carboxylase subunit: GTCCBUS3UF5_18470, GTCCBUS3UF5_27090; acetyl-CoA carboxylase carboxyl transferase subunit alpha: GTCCBUS3UF5_30860; acetyl-CoA carboxylase carboxyl transferase subunit beta: GTCCBUS3UF5_30870; acetyl-CoA carboxylase biotin carboxyl carrier protein: GTCCBUS3UF5_18480, GTCCBUS3UF5_27100.
Acetyl-CoA => alpha-Isopropylmalate. alpha-Isopropylmalate + CoA <=> Acetyl-CoA + 3-Methyl-2-oxobutanoic acid + H2O (R01213, EC 2.3.3.13). Catalysed by 2-isopropylmalate synthase: GTCCBUS3UF5_29860.
(R)-Lactate => Pyruvate. (R)-Lactate + 2 Ferricytochrome c <=> Pyruvate + 2 Ferrocytochrome c + 2 H+ (R00197, EC 1.1.2.4). Catalysed by D-lactate dehydrogenase (cytochrome): GTCCBUS3UF5_36170.
Oxaloacetate <=> Phosphoenolpyruvate. ATP + Oxaloacetate <=> ADP + Phosphoenolpyruvate + CO2 (R00341, EC 4.1.1.49). Catalysed by phosphoenolpyruvate carboxykinase (ATP): GTCCBUS3UF5_32080.
Phosphoenolpyruvate => Pyruvate. Nucleoside triphosphate + Pyruvate <=> NDP + Phosphoenolpyruvate (R02320, EC 2.7.1.40). Catalysed by pyruvate kinase: GTCCBUS3UF5_33780, GTCCBUS3UF5_30840.
(S)-Malate <=> Fumarate. (S)-Malate <=> Fumarate + H2O (R01082, EC 4.2.1.2). Catalysed by fumarate hydratase, class I: GTCCBUS3UF5_5380; fumarate hydratase, class II: GTCCBUS3UF5_3330.
(S)-Malate <=> Oxaloacetate. (S)-Malate + FAD <=> Oxaloacetate + FADH2 (R01257, EC 1.1.5.4). Catalysed by malate dehydrogenase (quinone): GTCCBUS3UF5_16210.
(S)-Lactate <=> Pyruvate. (S)-Lactate + NAD+ <=> Pyruvate + NADH + H+ (R00703, EC 1.1.1.27). Catalysed by L-lactate dehydrogenase: GTCCBUS3UF5_5950.
Acetaldehyde <=> Acetate. Acetaldehyde + NAD+ + H2O <=> Acetate + NADH + H+ (R00710, EC 1.2.1.3). Catalysed by aldehyde dehydrogenase (NAD+): GTCCBUS3UF5_2070, GTCCBUS3UF5_23110.
Acetaldehyde <=> Acetate. Acetaldehyde + NADP+ + H2O <=> Acetate + NADPH + H+ (R00711, EC 1.2.1.-). Catalysed by aldehyde dehydrogenase: GTCCBUS3UF5_8130, GTCCBUS3UF5_35830.
Ethanol <=> Acetaldehyde. Ethanol + NAD+ <=> Acetaldehyde + NADH + H+ (R00754, EC 1.1.1.1). Catalysed by S-(hydroxymethyl)glutathione dehydrogenase / alcohol dehydrogenase: GTCCBUS3UF5_11120, GTCCBUS3UF5_31190; alcohol dehydrogenase, propanol-preferring: GTCCBUS3UF5_8140.
(R)-S-Lactoylglutathione => (R)-Lactate. (R)-S-Lactoylglutathione + H2O <=> Glutathione + (R)-Lactate (R01736, EC 3.1.2.6). Catalysed by hydroxyacylglutathione hydrolase: GTCCBUS3UF5_27520.
Methylglyoxal <=> (S)-Lactaldehyde. (S)-Lactaldehyde + NADP+ <=> Methylglyoxal + NADPH + H+ (R02260, EC 1.1.1.283). Catalysed by methylglyoxal/glyoxal reductase: GTCCBUS3UF5_6180.
(R)-S-Lactoylglutathione <=> Methylglyoxal. (R)-S-Lactoylglutathione <=> Glutathione + Methylglyoxal (R02530, EC 4.4.1.5). Catalysed by lactoylglutathione lyase: GTCCBUS3UF5_15690.

Compounds on the reference map, across all species:
Pyruvate; Acetyl-CoA; Acetate; Oxaloacetate; Succinate; Formate; Thiamin diphosphate; Phosphoenolpyruvate; Malonyl-CoA; Acetaldehyde; Fumarate; (S)-Malate; (S)-Lactate; Acetyl phosphate; (R)-Lactate; Acetoacetyl-CoA; (S)-Lactaldehyde; Ethanol; Methylglyoxal; (R)-Lactaldehyde; (R)-2-Hydroxybutane-1,2,4-tricarboxylate; (R)-2-Ethylmalate; alpha-Isopropylmalate; Acetylenedicarboxylate; (R)-S-Lactoylglutathione; 2-Hydroxyethylenedicarboxylate; 2-(alpha-Hydroxyethyl)thiamine diphosphate; Acetyl adenylate; 2-Propylmalate; Enzyme N6-(lipoyl)lysine; Enzyme N6-(dihydrolipoyl)lysine; [Dihydrolipoyllysine-residue acetyltransferase] S-acetyldihydrolipoyllysine

Name of this pathway: Pyruvate metabolism - Geobacillus thermoleovorans CCB_US3_UF5
KEGG pathway gte00620
Class: Metabolism > Carbohydrate metabolism

Modules complete in this genome:
Phosphate acetyltransferase-acetate kinase pathway, acetyl-CoA => acetate (M00579)
Pyruvate oxidation, pyruvate => acetyl-CoA (M00307)

Related pathways:
Glycolysis / Gluconeogenesis; Citrate cycle (TCA cycle); Fatty acid biosynthesis; Alanine, aspartate and glutamate metabolism; Glycine, serine and threonine metabolism; Valine, leucine and isoleucine biosynthesis; Lysine biosynthesis; Glyoxylate and dicarboxylate metabolism; Propanoate metabolism; Butanoate metabolism; Nicotinate and nicotinamide metabolism
